ModelinRefCondition_ctp_c (bgoli/cbmpy-dev): Terpenoid backbone biosynthesis
Organism: an organism or community that the file does not name
3 reactions.
The model file names no subsystems; reactions are grouped by the subsystem or pathway that their identifiers have in BiGG, VMH, KEGG or MetaCyc, so a group may be only a fragment of its pathway.

1. 2C-methyl-D-erythritol 2,4 cyclodiphosphate dehydratase
   Nicotinamide adenine dinucleotide phosphate - reduced + 2-C-methyl-D-erythritol 2,4-cyclodiphosphate -> H2O + Nicotinamide adenine dinucleotide phosphate + 1-hydroxy-2-methyl-2-(E)-butenyl 4-diphosphate  (cytosol)

2. 1-hydroxy-2-methyl-2-(E)-butenyl 4-diphosphate reductase (ipdp), EC 1.17.1.2
   H+ + Nicotinamide adenine dinucleotide phosphate - reduced + 1-hydroxy-2-methyl-2-(E)-butenyl 4-diphosphate -> H2O + Nicotinamide adenine dinucleotide phosphate + Isopentenyl diphosphate  (cytosol)

3. 1-hydroxy-2-methyl-2-(E)-butenyl 4-diphosphate reductase (dmpp), EC 1.17.1.2
   H+ + Nicotinamide adenine dinucleotide phosphate - reduced + 1-hydroxy-2-methyl-2-(E)-butenyl 4-diphosphate -> H2O + Nicotinamide adenine dinucleotide phosphate + Dimethylallyl diphosphate  (cytosol)